One subsystem of iPSC_DA (opencobra/cobratoolbox), a genome-scale metabolic model of Homo sapiens: 15 reactions and 16 genes.

- NAD+ + Dihydrolipoamide <=> H+ + NADH + Lipoamide in the mitochondrion. Glycine-Cleavage Complex (Lipoamide), Mitochondrial (EC 1.8.1, 1.8.1.4), encoded by (AMT) and (DLD) and (GLDC) and (GCSH).
- 5,6,7,8-Tetrahydrofolate + L-Serine <=> H2O + Glycine + 5,10-Methylenetetrahydrofolate in the mitochondrion. Glycine Hydroxymethyltransferase, Reversible, Mitochondrial (EC 2.1.2.1), encoded by (SHMT2) or (SHMT1).
- 3-Methylbut-2-Enoyl Coenzyme A + Glycine <=> H+ + CoA + 3-Methylcrotonoylglycine in the mitochondrion. Glycine N-Acyltransferase, encoded by GLYAT.
- Isovaleryl Coenzyme A + Glycine <=> H+ + CoA + Isovalerylglycine in the mitochondrion. Glycine N-Acyltransferase (EC 2.3.1.13), encoded by GLYAT.
- 2-Methylbutanoyl Coenzyme A + Glycine <=> H+ + CoA + 2-Methylbutyrylglycine in the mitochondrion. Glycine N-Acyltransferase, encoded by GLYAT.
- 2-Methylcrotonoyl Coenzyme A + Glycine <=> H+ + CoA + Tiglyl Glycine in the mitochondrion. Formation of Tiglylglycine, encoded by GLYAT.
- NAD+ + 3-Phospho-D-Glycerate => H+ + NADH + 3-Phosphonatooxypyruvate in the cytosol. Phosphoglycerate Dehydrogenase (EC 1.1.1.95), encoded by PHGDH.
- L-Glutamate + 3-Phosphonatooxypyruvate => 2-Oxoglutarate + O-Phospho-L-Serine in the cytosol. Phosphoserine Transaminase (EC 2.6.1.52), encoded by (PSAT1) or (PSAT1).
- H2O + O-Phospho-L-Serine => Orthophosphate + L-Serine in the cytosol. Phosphoserine Phosphatase (L-Serine) (EC 3.1.3.3), encoded by (PSPHP1) or (PSPH).
- L-Serine + 5,6,7,8-Tetrahydrofolate <=> H2O + Glycine + 5,10-Methylenetetrahydrofolate in the cytosol. Glycine Hydroxymethyltransferase, Reversible (EC 2.1.2.1), encoded by (SHMT1) or (SHMT1).
- S-Adenosyl-L-Methionine + Glycine => H+ + S-Adenosyl-L-Homocysteine + Sarcosine in the cytosol. Glycine N-Methyltransferase (EC 2.1.1.156, 2.1.1.162, 2.1.1.20), encoded by GNMT.
- Oxygen + H2O + Sarcosine => Hydrogen Peroxide + Glycine + Formaldehyde in the peroxisome. Sarcosine Oxidase, Peroxisomal (EC 1.5.3.1), encoded by PIPOX.
- H2O + O-Phosphonato-L-Homoserine => Orthophosphate + L-Threonine in the cytosol. Threonine Synthase (EC 4.2.3.1), encoded by THNSL1.
- L-Threonine => Ammonium + 2-Oxobutanoate in the cytosol. L-Threonine Deaminase (EC 4.3.1.19), encoded by (SDS) or (SDSL).
- NAD+ + 2-Oxobutanoate + CoA => NADH + CO2 + Propanoyl Coenzyme A in the cytosol. 2-Oxobutanoate Dehydrogenase, Cytosolic, no gene assigned.

Genes: AMT, DLD, GLDC, GCSH, SHMT2, SHMT1, GNMT, PHGDH, PIPOX, GLYAT, PSAT1, PSPHP1, PSPH, THNSL1, SDS, SDSL

Subsystem: Glycine, serine, alanine and threonine metabolism